A KEGG organism pathway
Organism: Bifidobacterium pseudolongum (Prokaryotes > Bacteria > Actinomycetota > Bifidobacterium)
Projected from a reference pathway through KEGG orthologs, so not all of it need apply to this organism.

Reaction sequence 1
1. Glycerone phosphate <=> D-Glyceraldehyde 3-phosphate. D-Glyceraldehyde 3-phosphate <=> Glycerone phosphate (R01015, EC 5.3.1.1). Catalysed by triosephosphate isomerase (TIM): AH67_04625.
2. D-Glyceraldehyde 3-phosphate <=> 3-Phospho-D-glyceroyl phosphate. D-Glyceraldehyde 3-phosphate + Orthophosphate + NAD+ <=> 3-Phospho-D-glyceroyl phosphate + NADH + H+ (R01061, EC 1.2.1.12). Catalysed by glyceraldehyde 3-phosphate dehydrogenase (phosphorylating): AH67_06350.
3. 3-Phospho-D-glyceroyl phosphate <=> 3-Phospho-D-glycerate. ATP + 3-Phospho-D-glycerate <=> ADP + 3-Phospho-D-glyceroyl phosphate (R01512, EC 2.7.2.3). Catalysed by phosphoglycerate kinase: pgk (AH67_04630).
4. 3-Phospho-D-glycerate <=> 2-Phospho-D-glycerate. 2-Phospho-D-glycerate <=> 3-Phospho-D-glycerate (R01518, EC 5.4.2.11). Catalysed by 2,3-bisphosphoglycerate-dependent phosphoglycerate mutase: AH67_02465, AH67_04090.
5. 2-Phospho-D-glycerate <=> Phosphoenolpyruvate. 2-Phospho-D-glycerate <=> Phosphoenolpyruvate + H2O (R00658, EC 4.2.1.11). Catalysed by enolase 1/2/3: eno (AH67_05625).
6. Phosphoenolpyruvate => Pyruvate. ATP + Pyruvate <=> ADP + Phosphoenolpyruvate (R00200, EC 2.7.1.40). Catalysed by pyruvate kinase: AH67_05460.

Reaction sequence 2
1. D-Fructose 6-phosphate + D-Glyceraldehyde 3-phosphate <=> D-Erythrose 4-phosphate + D-Xylulose 5-phosphate (R01067, EC 2.2.1.1). Catalysed by transketolase: AH67_04585.
2. D-Erythrose 4-phosphate + D-Fructose 6-phosphate <=> Sedoheptulose 7-phosphate + D-Glyceraldehyde 3-phosphate. Sedoheptulose 7-phosphate + D-Glyceraldehyde 3-phosphate <=> D-Erythrose 4-phosphate + D-Fructose 6-phosphate (R08575, EC 2.2.1.2). Catalysed by transaldolase: AH67_04590.
3. Sedoheptulose 7-phosphate + D-Glyceraldehyde 3-phosphate <=> D-Ribose 5-phosphate + D-Xylulose 5-phosphate (R01641, EC 2.2.1.1). Catalysed by transketolase: AH67_04585.
4. D-Xylulose 5-phosphate <=> D-Ribulose 5-phosphate. D-Ribulose 5-phosphate <=> D-Xylulose 5-phosphate (R01529, EC 5.1.3.1). Catalysed by ribulose-phosphate 3-epimerase: AH67_04290.
5. D-Ribulose 5-phosphate <=> D-Ribose 5-phosphate. D-Ribose 5-phosphate <=> D-Ribulose 5-phosphate (R01056, EC 5.3.1.6). Catalysed by ribose 5-phosphate isomerase A: AH67_02305.

Reaction sequence 3
1. 3-Phospho-D-glycerate => 3-Phosphonooxypyruvate. 3-Phospho-D-glycerate + NAD+ <=> 3-Phosphonooxypyruvate + NADH + H+ (R01513, EC 1.1.1.95). Catalysed by D-3-phosphoglycerate dehydrogenase / 2-oxoglutarate reductase: AH67_06530.
2. 3-Phosphonooxypyruvate => O-Phospho-L-serine. O-Phospho-L-serine + 2-Oxoglutarate <=> 3-Phosphonooxypyruvate + L-Glutamate (R04173, EC 2.6.1.52). Catalysed by phosphoserine aminotransferase: AH67_02500.
3. O-Phospho-L-serine => L-Serine. O-Phospho-L-serine + H2O <=> L-Serine + Orthophosphate (R00582, EC 3.1.3.3). Catalysed by phosphoserine phosphatase: AH67_03510.

Reaction sequence 4
1. Oxaloacetate + Acetyl-CoA <=> Citrate. Citrate + CoA <=> Acetyl-CoA + H2O + Oxaloacetate (R00351, EC 2.3.3.1). Catalysed by citrate synthase: AH67_02985.
2. Citrate => Isocitrate. Citrate <=> cis-Aconitate + H2O (R01325, EC 4.2.1.3). Catalysed by aconitate hydratase: acnA (AH67_06160). Then: Isocitrate <=> cis-Aconitate + H2O (R01900, EC 4.2.1.3). Catalysed by aconitate hydratase: acnA. Alternatively: Citrate <=> Isocitrate (R01324, EC 4.2.1.3). Catalysed by aconitate hydratase: acnA.
3. Isocitrate => 2-Oxoglutarate. Isocitrate + NADP+ <=> Oxalosuccinate + NADPH + H+ (R01899, EC 1.1.1.42). Catalysed by isocitrate dehydrogenase: AH67_04175. Then: Oxalosuccinate <=> 2-Oxoglutarate + CO2 (R00268, EC 1.1.1.42). Catalysed by isocitrate dehydrogenase: AH67_04175. Alternatively: Isocitrate + NADP+ <=> 2-Oxoglutarate + CO2 + NADPH + H+ (R00267, EC 1.1.1.42). Catalysed by isocitrate dehydrogenase: AH67_04175.

Reaction sequence 5
1. Acetyl-CoA <=> Acetyl phosphate. Acetyl-CoA + Orthophosphate <=> CoA + Acetyl phosphate (R00230, EC 2.3.1.8). Catalysed by phosphate acetyltransferase: AH67_05115.
2. Acetyl phosphate <=> Acetate. ATP + Acetate <=> ADP + Acetyl phosphate (R00315, EC 2.7.2.1). Catalysed by acetate kinase: AH67_05125.

Reaction sequence 6 (genes listed for only part of it)
1. CO2 + D-Ribulose 1,5-bisphosphate => 3-Phospho-D-glycerate. Reaction R00024. No gene is listed for this step.
2. 3-Phospho-D-glycerate <=> 3-Phospho-D-glyceroyl phosphate. Reaction R01512 (pgk), as in step 3 of reaction sequence 1.
3. 3-Phospho-D-glyceroyl phosphate <=> D-Glyceraldehyde 3-phosphate. Reaction R01061 (AH67_06350), as in step 2 of reaction sequence 1.
4. D-Glyceraldehyde 3-phosphate <=> Glycerone phosphate. Reaction R01015 (AH67_04625), as in step 1 of reaction sequence 1.
5. D-Glyceraldehyde 3-phosphate + Glycerone phosphate <=> D-Fructose 1,6-bisphosphate. D-Fructose 1,6-bisphosphate <=> Glycerone phosphate + D-Glyceraldehyde 3-phosphate (R01068, EC 4.1.2.13). Catalysed by fructose-bisphosphate aldolase, class II: AH67_00625.
6. D-Fructose 1,6-bisphosphate => D-Fructose 6-phosphate. Reaction R00762. No gene is listed for this step.
7. D-Fructose 6-phosphate + D-Glyceraldehyde 3-phosphate <=> D-Erythrose 4-phosphate + D-Xylulose 5-phosphate. Reaction R01067 (AH67_04585), as in step 1 of reaction sequence 2.
8. D-Erythrose 4-phosphate + Glycerone phosphate => Sedoheptulose 1,7-bisphosphate. Sedoheptulose 1,7-bisphosphate <=> Glycerone phosphate + D-Erythrose 4-phosphate (R01829, EC 4.1.2.13). Catalysed by fructose-bisphosphate aldolase, class II: AH67_00625.
9. From the product of step 7: D-Erythrose 4-phosphate + D-Fructose 6-phosphate <=> Sedoheptulose 7-phosphate + D-Glyceraldehyde 3-phosphate. Reaction R08575 (AH67_04590), as in step 2 of reaction sequence 2.
10. From the product of step 8: Sedoheptulose 1,7-bisphosphate => Sedoheptulose 7-phosphate. Reaction R01845. No gene is listed for this step.
11. Sedoheptulose 7-phosphate + D-Glyceraldehyde 3-phosphate <=> D-Ribose 5-phosphate + D-Xylulose 5-phosphate. Reaction R01641 (AH67_04585), as in step 3 of reaction sequence 2.
12. D-Ribose 5-phosphate <=> D-Ribulose 5-phosphate. Reaction R01056 (AH67_02305), as in step 5 of reaction sequence 2.
13. From the product of step 11: D-Xylulose 5-phosphate <=> D-Ribulose 5-phosphate. Reaction R01529 (AH67_04290), as in step 4 of reaction sequence 2.
14. D-Ribulose 5-phosphate => D-Ribulose 1,5-bisphosphate. Reaction R01523. No gene is listed for this step.

Reaction sequence 7 (genes listed for only part of it)
1. beta-D-Glucose 6-phosphate => D-Glucono-1,5-lactone 6-phosphate. Reaction R02736 or R10907. No gene is listed for this step.
2. D-Glucono-1,5-lactone 6-phosphate => 6-Phospho-D-gluconate. D-Glucono-1,5-lactone 6-phosphate + H2O <=> 6-Phospho-D-gluconate (R02035, EC 3.1.1.31). Catalysed by 6-phosphogluconolactonase: AH67_05700.
3. 6-Phospho-D-gluconate => D-Ribulose 5-phosphate. 6-Phospho-D-gluconate + NADP+ <=> D-Ribulose 5-phosphate + CO2 + NADPH + H+ (R01528, EC 1.1.1.44). Catalysed by 6-phosphogluconate dehydrogenase: AH67_05705. Alternatively: 6-Phospho-D-gluconate + NAD+ <=> D-Ribulose 5-phosphate + CO2 + NADH + H+ (R10221, EC 1.1.1.343). Catalysed by 6-phosphogluconate dehydrogenase: AH67_05705.
4. D-Ribulose 5-phosphate <=> D-Xylulose 5-phosphate. Reaction R01529 (AH67_04290), as in step 4 of reaction sequence 2.
5. From the product of step 3: D-Ribulose 5-phosphate <=> D-Ribose 5-phosphate. Reaction R01056 (AH67_02305), as in step 5 of reaction sequence 2.
6. D-Ribose 5-phosphate + D-Xylulose 5-phosphate <=> Sedoheptulose 7-phosphate + D-Glyceraldehyde 3-phosphate. Reaction R01641 (AH67_04585), as in step 3 of reaction sequence 2.
7. Sedoheptulose 7-phosphate + D-Glyceraldehyde 3-phosphate <=> D-Erythrose 4-phosphate + D-Fructose 6-phosphate. Reaction R08575 (AH67_04590), as in step 2 of reaction sequence 2.
8. D-Erythrose 4-phosphate + D-Xylulose 5-phosphate <=> D-Fructose 6-phosphate + D-Glyceraldehyde 3-phosphate. Reaction R01067 (AH67_04585), as in step 1 of reaction sequence 2.
9. D-Fructose 6-phosphate <=> alpha-D-Glucose 6-phosphate. alpha-D-Glucose 6-phosphate <=> D-Fructose 6-phosphate (R13199, EC 5.3.1.9). Catalysed by glucose-6-phosphate isomerase: AH67_01530.
10. alpha-D-Glucose 6-phosphate <=> beta-D-Glucose 6-phosphate (R02739, EC 5.3.1.9). Catalysed by glucose-6-phosphate isomerase: AH67_01530.

Further reactions
* Acetyl-CoA => Malonyl-CoA. ATP + Acetyl-CoA + HCO3- <=> ADP + Orthophosphate + Malonyl-CoA (R00742, EC 6.4.1.2). Catalysed by acetyl-CoA/propionyl-CoA/long-chain acyl-CoA carboxylase, biotin carboxylase, biotin carboxyl carrier protein: AH67_01690.
* Propanoyl-CoA => (S)-Methylmalonyl-CoA. ATP + Propanoyl-CoA + HCO3- <=> ADP + Orthophosphate + (S)-Methylmalonyl-CoA (R01859, EC 6.4.1.3). Catalysed by propionyl-CoA carboxylase beta subunit: AH67_01695; acetyl-CoA/propionyl-CoA/long-chain acyl-CoA carboxylase, biotin carboxylase, biotin carboxyl carrier protein: AH67_01690.
* Succinate <=> Fumarate. Quinone + Succinate <=> Hydroquinone + Fumarate (R02164, EC 1.3.5.1). Catalysed by succinate dehydrogenase flavoprotein subunit: AH67_05830; succinate dehydrogenase iron-sulfur subunit: AH67_05835.
* Phosphoenolpyruvate => Oxaloacetate. Orthophosphate + Oxaloacetate <=> H2O + Phosphoenolpyruvate + CO2 (R00345, EC 4.1.1.31). Catalysed by phosphoenolpyruvate carboxylase: AH67_00335.
* Succinate <=> Succinyl-CoA. ATP + Succinate + CoA <=> ADP + Orthophosphate + Succinyl-CoA (R00405, EC 6.2.1.5). Catalysed by succinyl-CoA synthetase alpha subunit: AH67_04405; succinyl-CoA synthetase beta subunit: AH67_04410.
* alpha-D-Glucose => alpha-D-Glucose 6-phosphate. Polyphosphate + alpha-D-Glucose <=> Polyphosphate + alpha-D-Glucose 6-phosphate (R02189, EC 2.7.1.63). Catalysed by polyphosphate glucokinase: AH67_03780.
* Glycine => Ammonia. Glycine + Tetrahydrofolate + NAD+ <=> 5,10-Methylenetetrahydrofolate + Ammonia + CO2 + NADH + H+ (R01221, EC 1.4.1.27). Catalysed by dihydrolipoyl dehydrogenase: AH67_03835; glycine cleavage system H protein: AH67_07395.
* Formate + Tetrahydrofolate => 10-Formyltetrahydrofolate. Tetrahydrofolate + Formate + ATP <=> ADP + Orthophosphate + 10-Formyltetrahydrofolate (R00943, EC 6.3.4.3). Catalysed by formate--tetrahydrofolate ligase: AH67_01180.
* 10-Formyltetrahydrofolate => 5,10-Methenyltetrahydrofolate. 5,10-Methenyltetrahydrofolate + H2O <=> 10-Formyltetrahydrofolate + H+ (R01655, EC 3.5.4.9). Catalysed by methylenetetrahydrofolate dehydrogenase (NADP+) / methenyltetrahydrofolate cyclohydrolase: AH67_05485.
* 5,10-Methenyltetrahydrofolate => 5,10-Methylenetetrahydrofolate. 5,10-Methylenetetrahydrofolate + NADP+ <=> 5,10-Methenyltetrahydrofolate + NADPH (R01220, EC 1.5.1.5). Catalysed by methylenetetrahydrofolate dehydrogenase (NADP+) / methenyltetrahydrofolate cyclohydrolase: AH67_05485.
* 5,10-Methylenetetrahydrofolate => 5-Methyltetrahydrofolate. 5-Methyltetrahydrofolate + NAD+ <=> 5,10-Methylenetetrahydrofolate + NADH + H+ (R07168, EC 1.5.1.54). Catalysed by methylenetetrahydrofolate reductase (NADH): AH67_04770.
* Dihydrolipoylprotein => Lipoylprotein. Dihydrolipoylprotein + NAD+ <=> Lipoylprotein + NADH + H+ (R03815, EC 1.8.1.4). Catalysed by dihydrolipoyl dehydrogenase: AH67_03835.
* L-Serine => O-Acetyl-L-serine. L-Serine + Acetyl-CoA <=> O-Acetyl-L-serine + CoA (R00586, EC 2.3.1.30). Catalysed by serine O-acetyltransferase: AH67_07540.
* D-Ribose 5-phosphate <=> 5-Phospho-alpha-D-ribose 1-diphosphate. ATP + D-Ribose 5-phosphate <=> AMP + 5-Phospho-alpha-D-ribose 1-diphosphate (R01049, EC 2.7.6.1). Catalysed by ribose-phosphate pyrophosphokinase: AH67_04045, AH67_08050.
* (Z)-But-2-ene-1,2,3-tricarboxylate <=> (2S,3R)-3-Hydroxybutane-1,2,3-tricarboxylate. (2S,3R)-3-Hydroxybutane-1,2,3-tricarboxylate <=> (Z)-But-2-ene-1,2,3-tricarboxylate + H2O (R04425, EC 4.2.1.99). Catalysed by aconitate hydratase A / 2-methylisocitrate dehydratase: acnA.
* Pyruvate => Acetyl-CoA. Pyruvate + CoA + NAD+ <=> Acetyl-CoA + CO2 + NADH + H+ (R00209, EC 1.2.1.104). Catalysed by dihydrolipoyl dehydrogenase: AH67_03835.
* 2-Oxoglutarate => Succinyl-CoA. 2-Oxoglutarate + CoA + NAD+ <=> Succinyl-CoA + CO2 + NADH + H+ (R08549, EC 1.2.1.105). Catalysed by dihydrolipoyl dehydrogenase: AH67_03835.
* alpha-D-Glucose 6-phosphate <=> beta-D-Fructose 6-phosphate (R02740, EC 5.3.1.9). Catalysed by glucose-6-phosphate isomerase: AH67_01530.
* L-Serine => Ammonia + Pyruvate. L-Serine <=> Pyruvate + Ammonia (R00220, EC 4.3.1.17, 4.3.1.19). Catalysed by L-serine dehydratase: AH67_05595; threonine dehydratase: AH67_08490.

This pathway is Carbon metabolism - Bifidobacterium pseudolongum.
KEGG pathway bpsp01200
Class: Pathway map

Carbon metabolism is the most basic aspect of life. This map presents an overall view of central carbon metabolism, where the number of carbons is shown for each compound denoted by a circle, excluding a cofactor (CoA, CoM, THF, or THMPT) that is replaced by an asterisk. The map contains carbon utilization pathways of glycolysis (map00010), pentose phosphate pathway (map00030), and citrate cycle (map00020), and six known carbon fixation pathways (map00710 and map00720) as well as some pathways of methane metabolism (map00680). The six carbon fixation pathways are: (1) reductive pentose phosphate cycle (Calvin cycle) in plants and cyanobacteria that perform oxygenic photosynthesis, (2) reductive citrate cycle in photosynthetic green sulfur bacteria and some chemolithoautotrophs, (3) 3-hydroxypropionate bi-cycle in photosynthetic green nonsulfur bacteria, two variants of 4-hydroxybutyrate pathways in Crenarchaeota called (4) hydroxypropionate-hydroxybutyrate cycle and (5) dicarboxylate-hydroxybutyrate cycle, and (6) reductive acetyl-CoA pathway in methanogenic bacteria.

Modules complete in this genome
* Serine biosynthesis, glycerate-3P => serine (M00020)
* Citrate cycle, first carbon oxidation, oxaloacetate => 2-oxoglutarate (M00010)
* Glycolysis, core module involving three-carbon compounds (M00002)
* PRPP biosynthesis, ribose-5P => PRPP (M00005)
* Pentose phosphate pathway, non-oxidative phase, fructose-6P => ribose-5P (M00007)
* Phosphate acetyltransferase-acetate kinase pathway, acetyl-CoA => acetate (M00579)
